One subsystem of Lactobacillus rhamnosus strain 541_LRHA (Tjmoutinho/Lactobacillus), a genome-scale metabolic model of Lacticaseibacillus rhamnosus: 10 reactions and 9 genes.
The model file names no subsystems; reactions are grouped by the subsystem or pathway that their identifiers have in BiGG, VMH, KEGG or MetaCyc, so a group may be only a fragment of its pathway.

reaction | equation | compartment | EC | gene rule | PMID
sn-Glycero-3-phosphocholine glycerophosphohydrolase | H2O + Glycerophosphocholine => H+ + Glycerol-3-phosphate + Choline | cytosol | 3.1.4.2, 3.1.4.46 | 47715__SBML_DOTkSBML_DOT__peg_._1775 or 47715__SBML_DOTkSBML_DOT__peg_._2746 or 47715__SBML_DOTkSBML_DOT__peg_._2974 | -
sn-Glycerol-3-phosphate:NADP+ 2-oxidoreductase | NADP + Glycerol-3-phosphate <=> NADPH + H+ + Glycerone-phosphate | cytosol | 1.1.1.94 | 47715__SBML_DOTkSBML_DOT__peg_._1055 or 47715__SBML_DOTkSBML_DOT__peg_._1055 | -
sn-Glycerol-3-phosphate:NAD+ 2-oxidoreductase | NAD + Glycerol-3-phosphate <=> NADH + H+ + Glycerone-phosphate | cytosol | 1.1.1.8, 1.1.1.94 | 47715__SBML_DOTkSBML_DOT__peg_._1055 or 47715__SBML_DOTkSBML_DOT__peg_._1055 | -
Acyl-CoA:glycerone-phosphate O-acyltransferase | Glycerone-phosphate + Acyl-CoA <=> CoA + Acylglycerone phosphate | cytosol | 2.3.1.42 | 47715__SBML_DOTkSBML_DOT__peg_._2924 | -
sn-Glycerol-3-phosphate:(acceptor) 2-oxidoreductase | FAD + H+ + Glycerol-3-phosphate <=> Glycerone-phosphate + FADH2 | cytosol | 1.1.5.3, 1.1.99.5 | 47715__SBML_DOTkSBML_DOT__peg_._2855 | -
sn-Glycero-3-phosphoethanolamine glycerophosphohydrolase | H2O + Glycerophosphoethanolamine <=> H+ + Glycerol-3-phosphate + Aminoethanol | cytosol | 3.1.4.2, 3.1.4.46 | 47715__SBML_DOTkSBML_DOT__peg_._1775 or 47715__SBML_DOTkSBML_DOT__peg_._2746 or 47715__SBML_DOTkSBML_DOT__peg_._2974 | -
CTP:sn-glycerol-3-phosphate cytidylyltransferase | CTP + Glycerol-3-phosphate => PPi + CDPglycerol | cytosol | 2.7.7.39 | - | -
ethanolamine ammonia-lyase (acetaldehyde-forming) | Aminoethanol <=> NH3 + Acetaldehyde | cytosol | 4.3.1.7 | 47715__SBML_DOTkSBML_DOT__peg_._770 | -
ATP:choline phosphotransferase | ATP + Choline <=> ADP + H+ + Phosphocholine | cytosol | 2.7.1.32 | 47715__SBML_DOTkSBML_DOT__peg_._2107 | -
CTP:ethanolamine-phosphate cytidylyltransferase | CTP + Phosphoethanolamine <=> PPi + CDPethanolamine | cytosol | 2.7.7.14 | 47715__SBML_DOTkSBML_DOT__peg_._2558 | -

Subsystem: Glycerophospholipid metabolism